One subsystem of Path2Models BMID000000141443, a genome-scale metabolic model of Neisseria meningitidis serogroup C / serotype 2a (strain ATCC 700532 / FAM18): 10 reactions and 11 genes.
The model assigns no subsystems; reactions are grouped by the KEGG pathway of their KEGG reaction, so a group may be only a fragment of its pathway. Arrows are two-way because the pipeline did not curate directions.

reaction | equation | compartment | EC | gene rule | PMID
Succinate-semialdehyde:NADP+ oxidoreductase | 2 H(+) + succinate(2-) + NADPH <-> 4-oxobutanoate + H2O + NADP(+) | intracellular | 1.2.1.16, 1.2.1.79 | NMC1423 or MetaCyc_GJDX_1341_MONOMER | -
Succinate-semialdehyde:NAD+ oxidoreductase | 2 H(+) + NADH(2-) + succinate(2-) <-> 4-oxobutanoate + H2O + NAD(+) | intracellular | 1.2.1.16, 1.2.1.24 | NMC1423 | -
3,4-dihydroxyphenylethyleneglycol:NAD+ oxidoreductase | 3,4-dihydroxyphenylethyleneglycol + NAD(+) <-> H(+) + NADH(2-) + 3,4-dihydroxymandelaldehyde | intracellular | 1.1.1.1 | NMC0486 or NMC1241 or MetaCyc_GJDX_476_MONOMER or MetaCyc_GJDX_1182_MONOMER | -
4-hydroxyphenylacetate,NADH:oxygen oxidoreductase (3-hydroxylating) | H2O + (3,4-dihydroxyphenyl)acetate + NAD(+) <-> H(+) + NADH(2-) + dioxygen + 4-hydroxyphenylacetate | intracellular | 1.14.14.9 | NMC0375 | -
3-Hydroxyphenylacetate,NADH:oxygen oxidoreductase (3-hydroxylating) | H2O + (3,4-dihydroxyphenyl)acetate + NAD(+) <-> H(+) + NADH(2-) + 3-hydroxyphenylacetate + dioxygen | intracellular | 1.14.14.9 | NMC0375 | -
4-Hydroxyphenylethanol:NAD+ oxidoreductase | H(+) + NADH(2-) + (4-hydroxyphenyl)acetaldehyde <-> 2-(4-hydroxyphenyl)ethanol + NAD(+) | intracellular | 1.1.1.1, 1.1.1.90 | MetaCyc_GJDX_476_MONOMER or MetaCyc_GJDX_1182_MONOMER | -
L-Tyrosine:oxygen oxidoreductase (deaminating) | H(+) + H2O + dioxygen + L-tyrosine zwitterion <-> H(+) + NH4(+) + 3-(4-hydroxyphenyl)pyruvate + hydrogen peroxide | intracellular | 1.4.3.2 | NMC0479 or NMC1502 or NMC1596 | -
L-tyrosine:2-oxoglutarate aminotransferase | 2-oxoglutarate + L-tyrosine zwitterion <-> 3-(4-hydroxyphenyl)pyruvate + L-glutamate | intracellular | 2.6.1.1, 2.6.1.5, 2.6.1.57, 2.6.1.9 | NMC0479 or NMC1502 or NMC1596 | -
L-tyrosine:pyruvate aminotransferase | pyruvate + L-tyrosine zwitterion <-> 3-(4-hydroxyphenyl)pyruvate + L-alanine zwitterion | intracellular | 2.6.1.58 | NMC0479 or NMC1502 or NMC1596 | -
R03943 | H(+) + S-adenosyl-L-homocysteine + Hordenine <-> S-adenosyl-L-methionine + N-methyltyraminium | intracellular | 2.1.1.- | NMC0114 | -

Genes: NMC1423, MetaCyc_GJDX_1341_MONOMER, NMC0486, NMC1241, MetaCyc_GJDX_476_MONOMER, MetaCyc_GJDX_1182_MONOMER, NMC0375, NMC0479, NMC1502, NMC1596, NMC0114

Subsystem: Tyrosine metabolism